Valine, leucine and isoleucine metabolism in Saccharomyces cerevisiae S288C
Subsystem of The Consensus Genome-Scale Metabolic Model of Yeast (hongzhonglu/digital_cell_course), a genome-scale metabolic model of Saccharomyces cerevisiae S288C. It holds 21 reactions and 11 genes.

- 2-oxobutanoate + H+ + pyruvate -> (S)-2-acetyl-2-hydroxybutanoate + CO2 in the mitochondrion. 2-aceto-2-hydroxybutanoate synthase (EC 2.2.1.6), encoded by (ILV6 and ILV2) or ILV2. PMID 8972574. KEGG R08648; MetaNetX MNXR95260.
- (S)-2-acetyl-2-hydroxybutanoate + H+ + NADPH -> (2R,3R)-2,3-dihydroxy-3-methylpentanoate + NADP(+) in the mitochondrion. ketol-acid reductoisomerase (2-aceto-2-hydroxybutanoate) (EC 1.1.1.86), encoded by ILV5. PMID 3027658. MetaNetX MNXR100902.
- (2R,3R)-2,3-dihydroxy-3-methylpentanoate -> (S)-3-methyl-2-oxopentanoate + H2O in the mitochondrion. dihydroxy-acid dehydratase (2,3-dihydroxy-3-methylpentanoate) (EC 4.2.1.9), encoded by ILV3. PMID 14576278. KEGG R05070; MetaNetX MNXR97359.
- 2-oxoglutarate + L-isoleucine <-> (S)-3-methyl-2-oxopentanoate + L-glutamate in the mitochondrion. isoleucine transaminase (EC 2.6.1.42), encoded by BAT1. PMID 8798704. KEGG R02199; MetaNetX MNXR96228.
- 2-oxoglutarate + L-leucine <-> 4-methyl-2-oxopentanoate + L-glutamate in the mitochondrion. leucine transaminase (EC 2.6.1.42), encoded by BAT1. PMID 8798704. KEGG R01090; MetaNetX MNXR96229.
- 2-oxoglutarate + L-valine <-> 3-methyl-2-oxobutanoate + L-glutamate in the mitochondrion. valine transaminase, mitochondiral (EC 2.6.1.42), encoded by BAT1. PMID 9748245. KEGG R01214; MetaNetX MNXR96230.
- 3-methyl-2-oxobutanoate + acetyl-CoA + H2O -> 2-isopropylmalate + CoA + H+ in the mitochondrion. 2-isopropylmalate synthase (EC 2.3.3.13), encoded by LEU4. PMID 6090272. KEGG R01213; MetaNetX MNXR100879.
- (2S)-2-isopropyl-3-oxosuccinate + H+ -> 4-methyl-2-oxopentanoate + CO2 in the mitochondrion. 2-oxo-4-methyl-3-carboxypentanoate decarboxylation (EC 2.6.1.42), no gene assigned. KEGG R01652; MetaNetX MNXR102180.
- (2R,3S)-3-isopropylmalate <-> 2-isopropylmaleic acid + H2O in the cytoplasm. 3-isopropylmalate dehydratase (EC 4.2.1.33), encoded by LEU1. PMID 3071717. KEGG R04001; MetaNetX MNXR100827.
- 2-isopropylmaleic acid + H2O <-> 2-isopropylmalate in the cytoplasm. 2-isopropylmalate hydratase (EC 4.2.1.33), encoded by LEU1. PMID 3071717. KEGG R03968; MetaNetX MNXR100826.
- (2R,3S)-3-isopropylmalate + NAD -> (2S)-2-isopropyl-3-oxosuccinate + H+ + NADH in the cytoplasm. 3-isopropylmalate dehydrogenase (EC 1.1.1.85), encoded by LEU2. PMID 6297759. KEGG R04426; MetaNetX MNXR100878.
- (2S)-2-isopropyl-3-oxosuccinate + H+ -> 4-methyl-2-oxopentanoate + CO2 in the cytoplasm. 2-oxo-4-methyl-3-carboxypentanoate decarboxylation (EC 2.6.1.42), no gene assigned. KEGG R01652; MetaNetX MNXR102180.
- 2-oxoglutarate + L-leucine <-> 4-methyl-2-oxopentanoate + L-glutamate in the cytoplasm. leucine transaminase (EC 2.6.1.42), encoded by BAT2. PMID 9748245. KEGG R01090; MetaNetX MNXR96229.
- 2-oxoglutarate + L-isoleucine <-> (S)-3-methyl-2-oxopentanoate + L-glutamate in the cytoplasm. isoleucine transaminase (EC 2.6.1.42), encoded by BAT2. PMID 8798704. KEGG R02199; MetaNetX MNXR96228.
- 2-oxoglutarate + L-valine <-> 3-methyl-2-oxobutanoate + L-glutamate in the cytoplasm. valine transaminase (EC 2.6.1.42), encoded by BAT2. PMID 9748245. KEGG R01214; MetaNetX MNXR96230.
- 3-methyl-2-oxobutanoate + acetyl-CoA + H2O -> 2-isopropylmalate + CoA + H+ in the cytoplasm. 2-isopropylmalate synthase (EC 2.3.3.13), encoded by LEU4 or LEU9. PMID 6090272. KEGG R01213; MetaNetX MNXR100879.
- H+ + 2 pyruvate -> 2-acetyllactic acid + CO2 in the mitochondrion. acetolactate synthase (EC 2.2.1.6), encoded by (ILV6 and ILV2) or ILV2. PMID 8972574. KEGG R00006; MetaNetX MNXR106335.
- 2-acetyllactic acid + H+ + NADPH -> (R)-2,3-dihydroxy-3-methylbutanoate + NADP(+) in the mitochondrion. acetohydroxy acid isomeroreductase (EC 1.1.1.86), encoded by ILV5. PMID 8972574.
- (R)-2,3-dihydroxy-3-methylbutanoate -> 3-methyl-2-oxobutanoate + H2O in the mitochondrion. dihydroxy-acid dehydratase (2,3-dihydroxy-3-methylbutanoate) (EC 4.2.1.9), encoded by ILV3. PMID 14576278. KEGG R04441; MetaNetX MNXR97358.
- H2O + NAD + (S)-Methylmalonate semialdehyde <-> 2 H+ + NADH + Methylmalonate in the cytoplasm. (S)-Methylmalonate semialdehyde:NAD+ oxidoreductase (EC 1.2.1.3), encoded by HFD1. KEGG R03869; MetaNetX MNXR95762. added after new annotation (PR #142)
- NAD + (2R,3S)-3-methylmalate -> 2-oxobutanoate + CO2 + NADH in the cytoplasm. (2R,3S)-3-methylmalate:NAD+ oxidoreductase (EC 1.1.1.-, 1.1.1.85), no gene assigned. KEGG R00994; MetaNetX MNXR106779. metabolites observed in metabolomics data (PR #156)

Genes: ILV6, ILV2, LEU1, LEU4, LEU9, LEU2, ILV5, ILV3, BAT2, BAT1, HFD1